Inorganic Ion Transport and Metabolism in an organism or community that the file does not name
Subsystem of bin18_SPAdes_re-assembly_contigs.fa_assembly.RAST.mdl (vicru93/Community-scale-metabolic-modelling-in-AD), a genome-scale metabolic model of an organism or community that the file does not name. It holds 5 reactions and 4 genes.
The model file names no subsystems; reactions are grouped by the subsystem or pathway that their identifiers have in BiGG, VMH, KEGG or MetaCyc, so a group may be only a fragment of its pathway.

- NH3 [extracellular space] <-> NH3 [cytosol]. Ammonia transport via diffusion, encoded by bin18_SPAdes_re-assembly_contigs.fa_assembly.RAST.CDS.1939 and bin18_SPAdes_re-assembly_contigs.fa_assembly.RAST.CDS.1939_mRNA.
- Fe2+ [cytosol] <-> Fe2+ [extracellular space]. iron (II) transport via diffusion (extracellular to periplasm), encoded by bin18_SPAdes_re-assembly_contigs.fa_assembly.RAST.CDS.490 and bin18_SPAdes_re-assembly_contigs.fa_assembly.RAST.CDS.490_mRNA.
- H2O [cytosol] + ATP [cytosol] + fe3 [extracellular space] -> ADP [cytosol] + Phosphate [cytosol] + H+ [cytosol] + fe3 [cytosol]. ATP phosphohydrolase (ferric-ion-transporting) (EC 3.6.3.30), no gene assigned.
- Enterobactin + fe3 <-> Fe-enterochlin in the extracellular space. enterobactin Fe(III) binding (spontaneous), no gene assigned.
- H+ [cytosol] + 2 Cl- [extracellular space] -> H+ [extracellular space] + 2 Cl- [cytosol]. Chloride/proton antiport, no gene assigned.

Genes: bin18_SPAdes_re-assembly_contigs.fa_assembly.RAST.CDS.1939, bin18_SPAdes_re-assembly_contigs.fa_assembly.RAST.CDS.1939_mRNA, bin18_SPAdes_re-assembly_contigs.fa_assembly.RAST.CDS.490, bin18_SPAdes_re-assembly_contigs.fa_assembly.RAST.CDS.490_mRNA